Cardiolipin Biosynthesis CL(i-12:0/a-17:0/i-14:0/i-21:0) (SMP0050250, PW051158)

Organism: Homo sapiens
Category: Disease

Reactions:
1. NADH + Dihydroxyacetone phosphate + Hydrogen Ion => NAD + Glycerol 3-phosphate; catalyst: Glycerol-3-phosphate dehydrogenase [NAD(+)], cytoplasmic (GPD1)
2. Isododecanoyl-CoA + Glycerol 3-phosphate => Coenzyme A + LPA(i-12:0/0:0); catalyst: Glycerol-3-phosphate acyltransferase 1, mitochondrial (GPAM)
3. LPA(i-12:0/0:0) + Anteisoheptadecanoyl-CoA => Coenzyme A + PA(i-12:0/a-17:0); catalyst: 1-acyl-sn-glycerol-3-phosphate acyltransferase epsilon (AGPAT5)
4. Cytidine triphosphate + PA(i-12:0/a-17:0) => CDP-DG(i-12:0/a-17:0) + Pyrophosphate; catalyst: Phosphatidate cytidylyltransferase 2 (CDS2); EC 2.7.7.41
5. CDP-DG(i-12:0/a-17:0) + Glycerol 3-phosphate => Cytidine monophosphate + PGP(i-12:0/a-17:0); catalyst: CDP-diacylglycerol--glycerol-3-phosphate 3-phosphatidyltransferase, mitochondrial (PGS1); EC 2.7.8.5
6. Water + PGP(i-12:0/a-17:0) => Phosphate + PG(i-12:0/a-17:0); catalyst: Phosphatidylglycerophosphatase and protein-tyrosine phosphatase 1 (PTPMT1)
7. CDP-DG(i-14:0/i-21:0) + PG(i-12:0/a-17:0) => Cytidine monophosphate + CL(i-12:0/a-17:0/i-14:0/i-21:0); catalyst: Cardiolipin synthase (CRLS1)

Linked pathways:
Glycolysis via Dihydroxyacetone phosphate

Proteins:
Phosphatidate cytidylyltransferase 2 (CDS2, O95674); Cardiolipin synthase (CRLS1, Q9UJA2); CDP-diacylglycerol--glycerol-3-phosphate 3-phosphatidyltransferase, mitochondrial (PGS1, Q32NB8); Glycerol-3-phosphate acyltransferase 1, mitochondrial (GPAM, Q9HCL2); Glycerol-3-phosphate dehydrogenase [NAD(+)], cytoplasmic (GPD1, P21695); Phosphatidylglycerophosphatase and protein-tyrosine phosphatase 1 (PTPMT1, Q8WUK0); 1-acyl-sn-glycerol-3-phosphate acyltransferase epsilon (AGPAT5, Q9NUQ2)

Metabolites:
Anteisoheptadecanoyl-CoA; CDP-DG(i-12:0/a-17:0); CDP-DG(i-14:0/i-21:0); CL(i-12:0/a-17:0/i-14:0/i-21:0); Coenzyme A; Cytidine monophosphate; Cytidine triphosphate; Dihydroxyacetone phosphate; Glycerol 3-phosphate; Hydrogen Ion; Isododecanoyl-CoA; LPA(i-12:0/0:0); NAD; NADH; PA(i-12:0/a-17:0); PG(i-12:0/a-17:0); PGP(i-12:0/a-17:0); Phosphate; Pyrophosphate; Water

Summary:
Cardiolipin (CL) is an important component of the inner mitochondrial membrane where it constitutes about 20% of the total lipid composition. It is essential for the optimal function of numerous enzymes that are involved in mitochondrial energy metabolism. (Wikipedia) Cardiolipin biosynthesis occurs mainly in the mitochondria, but there also exists an alternative synthesis route for CDP-diacylglycerol that takes place in the endoplasmic reticulum. This second route may supplement this pathway. All membrane-localized enzymes are coloured dark green in the image. First, dihydroxyacetone phosphate (or glycerone phosphate) from glycolysis is used by the cytosolic enzyme glycerol-3-phosphate dehydrogenase [NAD(+)] to synthesize sn-glycerol 3-phosphate. Second, the mitochondrial outer membrane enzyme glycerol-3-phosphate acyltransferase esterifies an acyl-group to the sn-1 position of sn-glycerol 3-phosphate to form 1-acyl-sn-glycerol 3-phosphate (lysophosphatidic acid or LPA). Third, the enzyme 1-acyl-sn-glycerol-3-phosphate acyltransferase converts LPA into phosphatidic acid (PA or 1,2-diacyl-sn-glycerol 3-phosphate) by esterifying an acyl-group to the sn-2 position of the glycerol backbone. PA is then transferred to the inner mitochondrial membrane to continue cardiolipin synthesis. Fourth, magnesium-dependent phosphatidate cytidylyltransferase catalyzes the conversion of PA into CDP-diacylglycerol. Fifth, CDP-diacylglycerol--glycerol-3-phosphate 3-phosphatidyltransferase synthesizes phosphatidylglycerophosphate (PGP). Sixth, phosphatidylglycerophosphatase and protein-tyrosine phosphatase dephosphorylates PGP to form phosphatidylglycerol (PG). Last, cardiolipin synthase catalyzes the synthesis of cardiolipin by transferring a phosphatidyl group from a second CDP-diacylglycerol to PG. It requires a divalent metal cation cofactor. Newly synthesized cardiolipins undergo remodeling, a process carried out by the enzyme tafazzin. A mutated tafazzin gene disrupts this post-synthetic remodeling and causes Barth syndrome (BTHS), an X-linked human disease (PMID: 16973164). BTHS patients seem to lack acyl specificity and consequently, many potential cardiolipin species can exist (PMID: 16226238).

References:
PMID 16678169, PMID 21173190, PMID 22409430, PMID 18238778, PMID 16460752, PMID 24549054, PMID 7772607, PMID 14702039, PMID 17974005